Flavonoid biosynthesis in an organism or community that the file does not name
Subsystem of S96_minglc_871_04-11-2021 (andreas-wagner-uzh/community-assembly-2022), a genome-scale metabolic model of an organism or community that the file does not name. It holds 4 reactions.
The model file names no subsystems; reactions are grouped by the subsystem or pathway that their identifiers have in BiGG, VMH, KEGG or MetaCyc, so a group may be only a fragment of its pathway.

reaction | equation | compartment | EC | gene rule | PMID
leucocyanidin,2-oxoglutarate:oxygen oxidoreductase | O2 + 2-Oxoglutarate + cis-3,4-Leucopelargonidin → H2O + CO2 + Succinate + Aromadendrin | cytosol | - | - | -
flavonoid,NADPH:oxygen oxidoreductase (3'-hydroxylating) | NADPH + O2 + H+ + Naringenin → H2O + NADP + Eriodictyol | cytosol | - | - | -
rxn07791 | Fisetinin-3,4-diol → 2 H+ + Fustin | cytosol | - | - | -
5-deoxyleucocyanidin:NADP+ 4-oxidoreductase | NADPH + H+ + Fustin → NADP + Fisetinin-3,4-diol | cytosol | - | - | -